One subsystem of 90245.4 (emmamglass/PATHGENN), a genome-scale metabolic model of Oligella urethralis: 6 reactions and 8 genes.
The model file names no subsystems; reactions are grouped by the subsystem or pathway that their identifiers have in BiGG, VMH, KEGG or MetaCyc, so a group may be only a fragment of its pathway.
Gene identifiers with a prefix, such as cag:Cagg_1331, appear to be sequence matches in KEGG and can belong to other species.

reaction | equation | compartment | EC | gene rule | PMID
Succinyl-CoA:citramalate CoA-transferase | S-Citramalate + Succinyl-CoA <=> Succinate + L-Citramalyl-CoA | cytosol | 2.8.3.7 | cag:Cagg_1331 or mcht:MCHIJ_08770 or our:CEQ07_11005 | -
Succinyl-CoA:citramalate CoA-transferase | Succinyl-CoA + Itaconate <=> Succinate + Itaconyl-CoA | cytosol | 2.8.3.20, 2.8.3.7 | mcht:MCHIJ_08770 or our:CEQ07_11005 | -
Itaconate--CoA ligase (ADP-forming) | ATP + CoA + Itaconate <=> Itaconyl-CoA + ADP + Phosphate | cytosol | 6.2.1.5 | our:CEQ07_06225 or our:CEQ07_06220 | -
(3S)-Citramalyl-Coa Hydro-Lyase (Itaconyl-Coa-Forming) | L-Citramalyl-CoA <=> H2O + Itaconyl-CoA | cytosol | 4.2.1.56 | our:CEQ07_11010 | -
(3S)-Citramalyl-Coa Pyruvate-Lyase (Acetyl-Coa-Forming) | L-Citramalyl-CoA <=> Pyruvate + Acetyl-CoA | cytosol | 4.1.3.24, 4.1.3.25 | our:CEQ07_11000 | -
cis-Aconitate carboxy-lyase | H+ + cis-Aconitate => Itaconate + CO2 | cytosol | 4.1.1.6 | frp:AX769_07395 | -

Genes: cag:Cagg_1331, mcht:MCHIJ_08770, our:CEQ07_11005, our:CEQ07_11000, frp:AX769_07395, our:CEQ07_06225, our:CEQ07_06220, our:CEQ07_11010

Subsystem: C5-Branched dibasic acid metabolism